PWY-5386-1 in an organism or community that the file does not name
Subsystem of output_orthofinder_from_UTI89 (PaulineGHG/aucomana), a genome-scale metabolic model of an organism or community that the file does not name. It holds 3 reactions and 5 genes.

1. putative lactoylglutathione lyase (GLYOXI-RXN)
   (R)-S-lactoylglutathione <=> glutathione + methylglyoxal  (cytosol)
   Genes: (ECIAI1_0187) or (ECIAI1_1703)

2. probable hydroxyacylglutathione hydrolase (GLYOXII-RXN)
   (R)-S-lactoylglutathione + H2O => H+ + glutathione + (R)-lactate  (cytosol)
   Genes: (ECIAI1_0968) or (ECIAI1_0220)

3. hypothetical protein YdiJ (D-LACTATE-DEHYDROGENASE-CYTOCHROME-RXN)
   (R)-lactate + 2 an oxidized c-type cytochrome => pyruvate + 2 a reduced c-type cytochrome + 2 H+  (cytosol)
   Genes: ECIAI1_1739